A KEGG organism pathway
Organism: Campylobacter jejuni subsp. jejuni 00-2425 (Prokaryotes > Bacteria > Campylobacterota > Campylobacter)
Derived from the reference map by orthology, which does not show that the pathway is active here.

## Reaction sequence 1
Step 1: Acetyl-[acyl-carrier protein] + Malonyl-[acyl-carrier protein] => Acetoacetyl-[acp]. Acetyl-[acyl-carrier protein] + Malonyl-[acyl-carrier protein] <=> Acetoacetyl-[acp] + CO2 + Acyl-carrier protein (R04355, EC 2.3.1.179). Catalysed by 3-oxoacyl-[acyl-carrier-protein] synthase II: N135_00490.
Step 2: Acetoacetyl-[acp] => (3R)-3-Hydroxybutanoyl-[acyl-carrier protein]. (3R)-3-Hydroxybutanoyl-[acyl-carrier protein] + NADP+ <=> Acetoacetyl-[acp] + NADPH + H+ (R04533, EC 1.1.1.100). Catalysed by 3-oxoacyl-[acyl-carrier protein] reductase: N135_00483.
Step 3: (3R)-3-Hydroxybutanoyl-[acyl-carrier protein] => But-2-enoyl-[acyl-carrier protein]. (3R)-3-Hydroxybutanoyl-[acyl-carrier protein] <=> But-2-enoyl-[acyl-carrier protein] + H2O (R04428, EC 4.2.1.59). Catalysed by 3-hydroxyacyl-[acyl-carrier-protein] dehydratase: N135_00264.
Step 4: But-2-enoyl-[acyl-carrier protein] => Butyryl-[acp]. Butyryl-[acp] + NAD+ <=> But-2-enoyl-[acyl-carrier protein] + NADH + H+ (R04429, EC 1.3.1.9). Catalysed by enoyl-[acyl-carrier protein] reductase I: N135_01489. Alternatively: Butyryl-[acp] + NADP+ <=> But-2-enoyl-[acyl-carrier protein] + NADPH + H+ (R04430, EC 1.3.1.10). Catalysed by enoyl-[acyl-carrier protein] reductase I: N135_01489.
Step 5: Butyryl-[acp] + Malonyl-[acyl-carrier protein] => 3-Oxohexanoyl-[acp]. Butyryl-[acp] + Malonyl-[acyl-carrier protein] <=> 3-Oxohexanoyl-[acp] + CO2 + Acyl-carrier protein (R04952, EC 2.3.1.179). Catalysed by 3-oxoacyl-[acyl-carrier-protein] synthase II: N135_00490.
Step 6: 3-Oxohexanoyl-[acp] => (3R)-3-Hydroxyhexanoyl-[acyl-carrier protein]. (3R)-3-Hydroxyhexanoyl-[acyl-carrier protein] + NADP+ <=> 3-Oxohexanoyl-[acp] + NADPH + H+ (R04953, EC 1.1.1.100). Catalysed by 3-oxoacyl-[acyl-carrier protein] reductase: N135_00483.
Step 7: (3R)-3-Hydroxyhexanoyl-[acyl-carrier protein] => trans-Hex-2-enoyl-[acp]. (3R)-3-Hydroxyhexanoyl-[acyl-carrier protein] <=> trans-Hex-2-enoyl-[acp] + H2O (R04954, EC 4.2.1.59). Catalysed by 3-hydroxyacyl-[acyl-carrier-protein] dehydratase: N135_00264.
Step 8: trans-Hex-2-enoyl-[acp] => Hexanoyl-[acp]. Hexanoyl-[acp] + NAD+ <=> trans-Hex-2-enoyl-[acp] + NADH + H+ (R04955, EC 1.3.1.9). Catalysed by enoyl-[acyl-carrier protein] reductase I: N135_01489. Alternatively: Hexanoyl-[acp] + NADP+ <=> trans-Hex-2-enoyl-[acp] + NADPH + H+ (R04956, EC 1.3.1.10). Catalysed by enoyl-[acyl-carrier protein] reductase I: N135_01489.
Step 9: Hexanoyl-[acp] + Malonyl-[acyl-carrier protein] => 3-Oxooctanoyl-[acp]. Hexanoyl-[acp] + Malonyl-[acyl-carrier protein] <=> 3-Oxooctanoyl-[acp] + CO2 + Acyl-carrier protein (R04957, EC 2.3.1.179). Catalysed by 3-oxoacyl-[acyl-carrier-protein] synthase II: N135_00490.
Step 10: 3-Oxooctanoyl-[acp] => (3R)-3-Hydroxyoctanoyl-[acyl-carrier protein]. (3R)-3-Hydroxyoctanoyl-[acyl-carrier protein] + NADP+ <=> 3-Oxooctanoyl-[acp] + NADPH + H+ (R04536, EC 1.1.1.100). Catalysed by 3-oxoacyl-[acyl-carrier protein] reductase: N135_00483.
Step 11: (3R)-3-Hydroxyoctanoyl-[acyl-carrier protein] => trans-Oct-2-enoyl-[acp]. (3R)-3-Hydroxyoctanoyl-[acyl-carrier protein] <=> trans-Oct-2-enoyl-[acp] + H2O (R04537, EC 4.2.1.59). Catalysed by 3-hydroxyacyl-[acyl-carrier-protein] dehydratase: N135_00264.
Step 12: trans-Oct-2-enoyl-[acp] => Octanoyl-[acp]. Octanoyl-[acp] + NAD+ <=> trans-Oct-2-enoyl-[acp] + NADH + H+ (R04958, EC 1.3.1.9). Catalysed by enoyl-[acyl-carrier protein] reductase I: N135_01489. Alternatively: Octanoyl-[acp] + NADP+ <=> trans-Oct-2-enoyl-[acp] + NADPH + H+ (R04959, EC 1.3.1.10). Catalysed by enoyl-[acyl-carrier protein] reductase I: N135_01489.
Step 13: Octanoyl-[acp] + Malonyl-[acyl-carrier protein] => 3-Oxodecanoyl-[acp]. Octanoyl-[acp] + Malonyl-[acyl-carrier protein] <=> 3-Oxodecanoyl-[acp] + CO2 + Acyl-carrier protein (R04960, EC 2.3.1.179). Catalysed by 3-oxoacyl-[acyl-carrier-protein] synthase II: N135_00490.
Step 14: 3-Oxodecanoyl-[acp] => (3R)-3-Hydroxydecanoyl-[acyl-carrier protein]. (3R)-3-Hydroxydecanoyl-[acyl-carrier protein] + NADP+ <=> 3-Oxodecanoyl-[acp] + NADPH (R04534, EC 1.1.1.100). Catalysed by 3-oxoacyl-[acyl-carrier protein] reductase: N135_00483.
Step 15: (3R)-3-Hydroxydecanoyl-[acyl-carrier protein] => trans-Dec-2-enoyl-[acp]. (3R)-3-Hydroxydecanoyl-[acyl-carrier protein] <=> trans-Dec-2-enoyl-[acp] + H2O (R04535, EC 4.2.1.59). Catalysed by 3-hydroxyacyl-[acyl-carrier-protein] dehydratase: N135_00264.
Step 16: trans-Dec-2-enoyl-[acp] => Decanoyl-[acp]. Decanoyl-[acp] + NAD+ <=> trans-Dec-2-enoyl-[acp] + NADH + H+ (R04961, EC 1.3.1.9). Catalysed by enoyl-[acyl-carrier protein] reductase I: N135_01489. Alternatively: Decanoyl-[acp] + NADP+ <=> trans-Dec-2-enoyl-[acp] + NADPH + H+ (R04962, EC 1.3.1.10). Catalysed by enoyl-[acyl-carrier protein] reductase I: N135_01489.
Step 17: Decanoyl-[acp] + Malonyl-[acyl-carrier protein] => 3-Oxododecanoyl-[acp]. Decanoyl-[acp] + Malonyl-[acyl-carrier protein] <=> 3-Oxododecanoyl-[acp] + CO2 + Acyl-carrier protein (R04963, EC 2.3.1.179). Catalysed by 3-oxoacyl-[acyl-carrier-protein] synthase II: N135_00490.
Step 18: 3-Oxododecanoyl-[acp] => (3R)-3-Hydroxydodecanoyl-[acyl-carrier protein]. (3R)-3-Hydroxydodecanoyl-[acyl-carrier protein] + NADP+ <=> 3-Oxododecanoyl-[acp] + NADPH + H+ (R04964, EC 1.1.1.100). Catalysed by 3-oxoacyl-[acyl-carrier protein] reductase: N135_00483.
Step 19: (3R)-3-Hydroxydodecanoyl-[acyl-carrier protein] => trans-Dodec-2-enoyl-[acp]. (3R)-3-Hydroxydodecanoyl-[acyl-carrier protein] <=> trans-Dodec-2-enoyl-[acp] + H2O (R04965, EC 4.2.1.59). Catalysed by 3-hydroxyacyl-[acyl-carrier-protein] dehydratase: N135_00264.
Step 20: trans-Dodec-2-enoyl-[acp] => Dodecanoyl-[acyl-carrier protein]. Dodecanoyl-[acyl-carrier protein] + NAD+ <=> trans-Dodec-2-enoyl-[acp] + NADH + H+ (R04724, EC 1.3.1.9). Catalysed by enoyl-[acyl-carrier protein] reductase I: N135_01489. Alternatively: Dodecanoyl-[acyl-carrier protein] + NADP+ <=> trans-Dodec-2-enoyl-[acp] + NADPH + H+ (R04725, EC 1.3.1.10). Catalysed by enoyl-[acyl-carrier protein] reductase I: N135_01489.
Step 21: Dodecanoyl-[acyl-carrier protein] + Malonyl-[acyl-carrier protein] => 3-Oxotetradecanoyl-[acp]. Dodecanoyl-[acyl-carrier protein] + Malonyl-[acyl-carrier protein] <=> 3-Oxotetradecanoyl-[acp] + CO2 + Acyl-carrier protein (R04726, EC 2.3.1.179). Catalysed by 3-oxoacyl-[acyl-carrier-protein] synthase II: N135_00490.
Step 22: 3-Oxotetradecanoyl-[acp] => (3R)-3-Hydroxytetradecanoyl-[acyl-carrier protein]. (3R)-3-Hydroxytetradecanoyl-[acyl-carrier protein] + NADP+ <=> 3-Oxotetradecanoyl-[acp] + NADPH + H+ (R04566, EC 1.1.1.100). Catalysed by 3-oxoacyl-[acyl-carrier protein] reductase: N135_00483.
Step 23: (3R)-3-Hydroxytetradecanoyl-[acyl-carrier protein] => trans-Tetradec-2-enoyl-[acp]. (3R)-3-Hydroxytetradecanoyl-[acyl-carrier protein] <=> trans-Tetradec-2-enoyl-[acp] + H2O (R04568, EC 4.2.1.59). Catalysed by 3-hydroxyacyl-[acyl-carrier-protein] dehydratase: N135_00264.
Step 24: trans-Tetradec-2-enoyl-[acp] => Tetradecanoyl-[acp]. Tetradecanoyl-[acp] + NAD+ <=> trans-Tetradec-2-enoyl-[acp] + NADH + H+ (R04966, EC 1.3.1.9). Catalysed by enoyl-[acyl-carrier protein] reductase I: N135_01489. Alternatively: Tetradecanoyl-[acp] + NADP+ <=> trans-Tetradec-2-enoyl-[acp] + NADPH + H+ (R04967, EC 1.3.1.10). Catalysed by enoyl-[acyl-carrier protein] reductase I: N135_01489.
Step 25: Tetradecanoyl-[acp] + Malonyl-[acyl-carrier protein] => 3-Oxohexadecanoyl-[acp]. Tetradecanoyl-[acp] + Malonyl-[acyl-carrier protein] <=> 3-Oxohexadecanoyl-[acp] + CO2 + Acyl-carrier protein (R04968, EC 2.3.1.179). Catalysed by 3-oxoacyl-[acyl-carrier-protein] synthase II: N135_00490.
Step 26: 3-Oxohexadecanoyl-[acp] => (3R)-3-Hydroxypalmitoyl-[acyl-carrier protein]. (3R)-3-Hydroxypalmitoyl-[acyl-carrier protein] + NADP+ <=> 3-Oxohexadecanoyl-[acp] + NADPH + H+ (R04543, EC 1.1.1.100). Catalysed by 3-oxoacyl-[acyl-carrier protein] reductase: N135_00483.
Step 27: (3R)-3-Hydroxypalmitoyl-[acyl-carrier protein] => trans-Hexadec-2-enoyl-[acp]. (3R)-3-Hydroxypalmitoyl-[acyl-carrier protein] <=> trans-Hexadec-2-enoyl-[acp] + H2O (R04544, EC 4.2.1.59). Catalysed by 3-hydroxyacyl-[acyl-carrier-protein] dehydratase: N135_00264.
Step 28: trans-Hexadec-2-enoyl-[acp] => Hexadecanoyl-[acp]. Hexadecanoyl-[acp] + NAD+ <=> trans-Hexadec-2-enoyl-[acp] + NADH + H+ (R04969, EC 1.3.1.9). Catalysed by enoyl-[acyl-carrier protein] reductase I: N135_01489. Alternatively: Hexadecanoyl-[acp] + NADP+ <=> trans-Hexadec-2-enoyl-[acp] + NADPH + H+ (R04970, EC 1.3.1.10). Catalysed by enoyl-[acyl-carrier protein] reductase I: N135_01489.

## Reaction sequence 2 (genes listed for only part of it)
Step 1: Acetyl-CoA => Malonyl-CoA. ATP + Acetyl-CoA + HCO3- <=> ADP + Orthophosphate + Malonyl-CoA (R00742, EC 6.4.1.2). Catalysed by acetyl-CoA carboxylase, biotin carboxylase subunit: N135_01378; acetyl-CoA carboxylase carboxyl transferase subunit alpha: N135_00491; acetyl-CoA carboxylase carboxyl transferase subunit beta: N135_00127; acetyl-CoA carboxylase biotin carboxyl carrier protein: N135_01379.
Step 2: Malonyl-CoA => Malonyl-[acyl-carrier protein]. Malonyl-CoA + Acyl-carrier protein <=> CoA + Malonyl-[acyl-carrier protein] (R01626, EC 2.3.1.39). Catalysed by [acyl-carrier-protein] S-malonyltransferase: N135_00116.
Step 3: From the substrate of step 1: Acetyl-CoA => Acetyl-[acyl-carrier protein]. Reaction R01624. No gene is listed for this step.
Step 4: Acetyl-[acyl-carrier protein] + Malonyl-[acyl-carrier protein] => Acetoacetyl-[acp]. Reaction R04355 (N135_00490), as in step 1 of reaction sequence 1.
* Alternative to steps 3-4: Acetyl-CoA + Malonyl-[acyl-carrier protein] => Acetoacetyl-[acp]. Acetyl-CoA + Malonyl-[acyl-carrier protein] <=> Acetoacetyl-[acp] + CoA + CO2 (R10707, EC 2.3.1.180). Catalysed by 3-oxoacyl-[acyl-carrier-protein] synthase III: N135_00374, N135_01391.

## Further reactions
* Hexadecanoyl-[acp] => 3-Oxostearoyl-[acp]. Hexadecanoyl-[acp] + Malonyl-[acyl-carrier protein] <=> 3-Oxostearoyl-[acp] + Acyl-carrier protein + CO2 (R07762, EC 2.3.1.179). Catalysed by 3-oxoacyl-[acyl-carrier-protein] synthase II: N135_00490.
* 3-Oxostearoyl-[acp] => (3R)-3-Hydroxyoctadecanoyl-[acyl-carrier protein]. 3-Oxostearoyl-[acp] + NADPH + H+ <=> (3R)-3-Hydroxyoctadecanoyl-[acyl-carrier protein] + NADP+ (R07763, EC 1.1.1.100). Catalysed by 3-oxoacyl-[acyl-carrier protein] reductase: N135_00483.
* (3R)-3-Hydroxyoctadecanoyl-[acyl-carrier protein] => (2E)-Octadecenoyl-[acp]. (3R)-3-Hydroxyoctadecanoyl-[acyl-carrier protein] <=> (2E)-Octadecenoyl-[acp] + H2O (R07764, EC 2.3.1.-, 4.2.1.-). Catalysed by 3-hydroxyacyl-[acyl-carrier-protein] dehydratase: N135_00264.
* (2E)-Octadecenoyl-[acp] => Octadecanoyl-[acyl-carrier protein]. (2E)-Octadecenoyl-[acp] + NADH + H+ <=> Octadecanoyl-[acyl-carrier protein] + NAD+ (R07765, EC 1.3.1.9). Catalysed by enoyl-[acyl-carrier protein] reductase I: N135_01489.

The pathway described above: Fatty acid metabolism - Campylobacter jejuni subsp. jejuni 00-2425
KEGG pathway cjei01212
Class: Pathway map

## Modules complete in this genome
* Fatty acid biosynthesis, initiation (M00082)
* Fatty acid biosynthesis, elongation (M00083)
